lactate fermentation to acetate, CO2 and hydrogen (Desulfovibrionales) in an organism or community that the file does not name
Subsystem of MGYG000316425.gff (ParkinsonLab/ChickenGIT_modeling), a genome-scale metabolic model of an organism or community that the file does not name. It holds 3 reactions and 2 genes.
The model file names no subsystems; reactions are grouped by the subsystem or pathway that their identifiers have in BiGG, VMH, KEGG or MetaCyc, so a group may be only a fragment of its pathway.

1. acetyl-CoA:phosphate acetyltransferase, EC 2.3.1.8
   Phosphate + Acetyl-CoA <=> CoA + Acetylphosphate  (cytosol)
   Genes: MGYG000316425_4_36862_37824

2. ATP:acetate phosphotransferase, EC 2.7.2.1
   ATP + Acetate <=> ADP + Acetylphosphate  (cytosol)
   Genes: MGYG000316425_4_37842_39035

3. pyruvate ferredoxin oxidoreductase, EC 1.2.7.1
   H+ + Acetyl-CoA + CO2 + 2 Reducedferredoxin <=> CoA + Pyruvate + 2 Oxidizedferredoxin  (cytosol)

Genes: MGYG000316425_4_36862_37824, MGYG000316425_4_37842_39035